TRUNC_070 (petemeng/metagenomics-best-practices): streptorubin B biosynthesis
Organism: an organism or community that the file does not name
77 reactions and 10 genes.

- H+ + NADH + (2E)-Dodecenoyl-[acp] → NAD + Dodecanoyl-ACP in the cytosol. Dodecanoyl-[acyl-carrier protein]:malonyl-CoA C-acyltransferase(decarboxylating, oxoacyl- and enoyl-reducing) (EC 2.3.1.85, 2.3.1.86), encoded by TRUNC_070__k141_30242_2 or TRUNC_070__k141_31794_20 or TRUNC_070__k141_42102_23 or TRUNC_070__k141_45374_28 or TRUNC_070__k141_56029_38.
- H+ + Dodecanoyl-ACP + Malonyl-acyl-carrierprotein- → CO2 + 3-oxotetradecanoyl-acp + ACP in the cytosol. dodecanoyl-[acyl-carrier-protein]:malonyl-[acyl-carrier-protein] C-acyltransferase (decarboxylating) (EC 2.3.1.179, 2.3.1.41), encoded by TRUNC_070__k141_30242_2 or TRUNC_070__k141_31794_20 or TRUNC_070__k141_45374_15 or TRUNC_070__k141_45374_20 or TRUNC_070__k141_45374_28 or TRUNC_070__k141_50134_136 or TRUNC_070__k141_56029_38.
- NADP + HMA ⇌ H+ + NADPH + 3-oxotetradecanoyl-acp in the cytosol. (3R)-3-Hydroxytetradecanoyl-[acyl-carrier-protein]:NADP+ oxidoreductase (EC 2.3.1.85, 2.3.1.86), encoded by TRUNC_070__k141_30242_2 or TRUNC_070__k141_31794_20 or TRUNC_070__k141_45374_17 or TRUNC_070__k141_45374_28 or TRUNC_070__k141_56029_38.
- Acetyl-CoA + ACP ⇌ CoA + Acetyl-ACP in the cytosol. acetyl-CoA:[acyl-carrier-protein] S-acetyltransferase (EC 2.3.1.180), encoded by TRUNC_070__k141_30242_2 or TRUNC_070__k141_31794_20 or TRUNC_070__k141_45374_15 or TRUNC_070__k141_45374_28 or TRUNC_070__k141_56029_38.
- H+ + Malonyl-acyl-carrierprotein- + Acetyl-ACP → CO2 + Acetoacetyl-ACP + ACP in the cytosol. Acyl-[acyl-carrier-protein]:malonyl-[acyl-carrier-protein] C-acyltransferase (decarboxylating) (EC 2.3.1.179, 2.3.1.41), encoded by TRUNC_070__k141_30242_2 or TRUNC_070__k141_31794_20 or TRUNC_070__k141_45374_15 or TRUNC_070__k141_45374_20 or TRUNC_070__k141_45374_28 or TRUNC_070__k141_50134_136 or TRUNC_070__k141_56029_38.
- NADP + (R)-3-Hydroxybutanoyl-[acyl-carrier protein] ⇌ H+ + NADPH + Acetoacetyl-ACP in the cytosol. (3R)-3-Hydroxybutanoyl-[acyl-carrier protein]:NADP+ oxidoreductase (EC 2.3.1.85, 2.3.1.86), encoded by TRUNC_070__k141_30242_2 or TRUNC_070__k141_31794_20 or TRUNC_070__k141_45374_17 or TRUNC_070__k141_45374_28 or TRUNC_070__k141_56029_38.
- (R)-3-Hydroxybutanoyl-[acyl-carrier protein] → H2O + But-2-enoyl-[acyl-carrier protein] in the cytosol. (3R)-3-Hydroxybutanoyl-[acyl-carrier-protein] hydro-lyase (EC 4.2.1.59), encoded by TRUNC_070__k141_38121_33.
- H+ + NADH + But-2-enoyl-[acyl-carrier protein] → NAD + Butyryl-ACP in the cytosol. Butyryl-[acyl-carrier protein]:malonyl-CoA C-acyltransferase(decarboxylating, oxoacyl- and enoyl-reducing) (EC 2.3.1.85, 2.3.1.86), encoded by TRUNC_070__k141_30242_2 or TRUNC_070__k141_31794_20 or TRUNC_070__k141_42102_23 or TRUNC_070__k141_45374_28 or TRUNC_070__k141_56029_38.
- H+ + Butyryl-ACP + Malonyl-acyl-carrierprotein- → CO2 + 3-Oxohexanoyl-[acp] + ACP in the cytosol. butyryl-[acyl-carrier protein]:malonyl-[acyl-carrier-protein] C-acyltransferase (decarboxylating) (EC 2.3.1.179, 2.3.1.41), encoded by TRUNC_070__k141_30242_2 or TRUNC_070__k141_31794_20 or TRUNC_070__k141_45374_15 or TRUNC_070__k141_45374_20 or TRUNC_070__k141_45374_28 or TRUNC_070__k141_50134_136 or TRUNC_070__k141_56029_38.
- NADP + D-3-Hydroxyhexanoyl-[acp] ⇌ H+ + NADPH + 3-Oxohexanoyl-[acp] in the cytosol. (3R)-3-Hydroxyhexanoyl-[acyl-carrier-protein]:NADP+ oxidoreductase (EC 2.3.1.85, 2.3.1.86), encoded by TRUNC_070__k141_30242_2 or TRUNC_070__k141_31794_20 or TRUNC_070__k141_45374_17 or TRUNC_070__k141_45374_28 or TRUNC_070__k141_56029_38.
- (R)-3-Hydroxyacyl-[acyl-carrier protein] ⇌ H2O + But-2-enoyl-[acyl-carrier protein] in the cytosol. 3-hydroxyacyl-[acyl-carrier-protein] dehydratase (n-C4:0) (EC 4.2.1.59), encoded by TRUNC_070__k141_38121_33.
- D-3-Hydroxyhexanoyl-[acp] ⇌ H2O + (2E)-Hexenoyl-[acp] in the cytosol. (3R)-3-Hydroxybutanoyl-[acyl-carrier-protein] hydro-lyase (EC 2.3.1.85, 2.3.1.86), encoded by TRUNC_070__k141_30242_2 or TRUNC_070__k141_31794_20 or TRUNC_070__k141_38121_33 or TRUNC_070__k141_45374_28 or TRUNC_070__k141_56029_38.
- H+ + NADH + (2E)-Hexenoyl-[acp] → NAD + Hexanoyl-ACP in the cytosol. Hexanoyl-[acyl-carrier protein]:malonyl-CoA C-acyltransferase(decarboxylating, oxoacyl- and enoyl-reducing) (EC 2.3.1.85, 2.3.1.86), encoded by TRUNC_070__k141_30242_2 or TRUNC_070__k141_31794_20 or TRUNC_070__k141_42102_23 or TRUNC_070__k141_45374_28 or TRUNC_070__k141_56029_38.
- H+ + Hexanoyl-ACP + Malonyl-acyl-carrierprotein- → CO2 + 3-oxooctanoyl-acp + ACP in the cytosol. hexanoyl-[acyl-carrier protein]:malonyl-[acyl-carrier-protein] C-acyltransferase (decarboxylating) (EC 2.3.1.179, 2.3.1.41), encoded by TRUNC_070__k141_30242_2 or TRUNC_070__k141_31794_20 or TRUNC_070__k141_45374_15 or TRUNC_070__k141_45374_20 or TRUNC_070__k141_45374_28 or TRUNC_070__k141_50134_136 or TRUNC_070__k141_56029_38.
- NADP + (R)-3-Hydroxyoctanoyl-[acyl-carrier protein] ⇌ H+ + NADPH + 3-oxooctanoyl-acp in the cytosol. (3R)-3-Hydroxyoctanoyl-[acyl-carrier-protein]:NADP+ oxidoreductase (EC 2.3.1.85, 2.3.1.86), encoded by TRUNC_070__k141_30242_2 or TRUNC_070__k141_31794_20 or TRUNC_070__k141_45374_17 or TRUNC_070__k141_45374_28 or TRUNC_070__k141_56029_38.
- R-3-hydroxypalmitoyl-acyl-carrierprotein- ⇌ H2O + (2E)-Hexadecenoyl-[acp] in the cytosol. (3R)-3-Hydroxypalmitoyl-[acyl-carrier-protein] hydro-lyase (EC 2.3.1.85, 2.3.1.86), encoded by TRUNC_070__k141_30242_2 or TRUNC_070__k141_31794_20 or TRUNC_070__k141_38121_33 or TRUNC_070__k141_45374_28 or TRUNC_070__k141_56029_38.
- H+ + NADH + (2E)-Hexadecenoyl-[acp] → NAD + hexadecanoyl-acp in the cytosol. Hexadecanoyl-[acyl-carrier protein]:malonyl-CoA C-acyltransferase(decarboxylating, oxoacyl- and enoyl-reducing) (EC 2.3.1.85, 2.3.1.86), encoded by TRUNC_070__k141_30242_2 or TRUNC_070__k141_31794_20 or TRUNC_070__k141_42102_23 or TRUNC_070__k141_45374_28 or TRUNC_070__k141_56029_38.
- H+ + NADH + (2E)-Hexadecenoyl-[acp] → NAD + Palmitoyl-ACP in the cytosol. trans hexadecenoyl-[acp] reductase (EC 1.3.1.9), encoded by TRUNC_070__k141_42102_23.
- H+ + Malonyl-acyl-carrierprotein- + Palmitoyl-ACP → CO2 + ACP + 3-Oxooctadecanoyl-[acyl-carrier protein] in the cytosol. 3-oxoacyl-[acyl-carrier-protein] synthase (n-C18:0) (EC 2.3.1.179, 2.3.1.41), encoded by TRUNC_070__k141_45374_20 or TRUNC_070__k141_50134_136.
- H+ + NADPH + 3-Oxooctadecanoyl-[acyl-carrier protein] ⇌ NADP + R-3-Hydroxyoctadecanoyl-acyl-carrierprotein- in the cytosol. 3-oxoacyl-[acyl-carrier-protein] reductase (n-C18:0) (EC 1.1.1.100), encoded by TRUNC_070__k141_45374_17.
- R-3-Hydroxyoctadecanoyl-acyl-carrierprotein- → H2O + trans-octadec-2-enoyl-[acyl-carrier protein] in the cytosol. 3-hydroxyacyl-[acyl-carrier-protein] dehydratase (n-C18:0) (EC 4.2.1.59), encoded by TRUNC_070__k141_38121_33.
- (R)-3-Hydroxyoctanoyl-[acyl-carrier protein] → H2O + (2E)-Octenoyl-[acp] in the cytosol. (3R)-3-Hydroxybutanoyl-[acyl-carrier-protein] hydro-lyase (EC 2.3.1.85, 2.3.1.86), encoded by TRUNC_070__k141_30242_2 or TRUNC_070__k141_31794_20 or TRUNC_070__k141_38121_33 or TRUNC_070__k141_45374_28 or TRUNC_070__k141_56029_38.
- H+ + NADH + (2E)-Octenoyl-[acp] → NAD + Octanoyl-ACP in the cytosol. Octanoyl-[acyl-carrier protein]:malonyl-CoA C-acyltransferase(decarboxylating, oxoacyl- and enoyl-reducing) (EC 2.3.1.85, 2.3.1.86), encoded by TRUNC_070__k141_30242_2 or TRUNC_070__k141_31794_20 or TRUNC_070__k141_42102_23 or TRUNC_070__k141_45374_28 or TRUNC_070__k141_56029_38.
- H+ + Octanoyl-ACP + Malonyl-acyl-carrierprotein- → CO2 + 3-oxodecanoyl-acp + ACP in the cytosol. Octanoyl-[acyl-carrier protein]:malonyl-[acyl-carrier-protein] C-acyltransferase (decarboxylating) (EC 2.3.1.179, 2.3.1.41), encoded by TRUNC_070__k141_30242_2 or TRUNC_070__k141_31794_20 or TRUNC_070__k141_45374_15 or TRUNC_070__k141_45374_20 or TRUNC_070__k141_45374_28 or TRUNC_070__k141_50134_136 or TRUNC_070__k141_56029_38.
- H+ + NADPH + 3-oxodecanoyl-acp → NADP + (R)-3-Hydroxydecanoyl-[acyl-carrier protein] in the cytosol. (3R)-3-Hydroxydecanoyl-[acyl-carrier-protein]:NADP+ oxidoreductase (EC 2.3.1.85, 2.3.1.86), encoded by TRUNC_070__k141_30242_2 or TRUNC_070__k141_31794_20 or TRUNC_070__k141_45374_17 or TRUNC_070__k141_45374_28 or TRUNC_070__k141_56029_38.
- (R)-3-Hydroxydecanoyl-[acyl-carrier protein] ⇌ H2O + (2E)-Decenoyl-[acp] in the cytosol. (3R)-3-Hydroxybutanoyl-[acyl-carrier-protein] hydro-lyase (EC 2.3.1.85, 2.3.1.86), encoded by TRUNC_070__k141_30242_2 or TRUNC_070__k141_31794_20 or TRUNC_070__k141_38121_33 or TRUNC_070__k141_45374_28 or TRUNC_070__k141_56029_38.
- H+ + NADH + (2E)-Decenoyl-[acp] → NAD + Decanoyl-ACP in the cytosol. Decanoyl-[acyl-carrier protein]:malonyl-CoA C-acyltransferase(decarboxylating, oxoacyl- and enoyl-reducing) (EC 2.3.1.85, 2.3.1.86), encoded by TRUNC_070__k141_30242_2 or TRUNC_070__k141_31794_20 or TRUNC_070__k141_42102_23 or TRUNC_070__k141_45374_28 or TRUNC_070__k141_56029_38.
- H+ + Decanoyl-ACP + Malonyl-acyl-carrierprotein- → CO2 + 3-oxododecanoyl-acp + ACP in the cytosol. Decanoyl-[acyl-carrier protein]:malonyl-[acyl-carrier-protein] C-acyltransferase (decarboxylating) (EC 2.3.1.179, 2.3.1.41), encoded by TRUNC_070__k141_30242_2 or TRUNC_070__k141_31794_20 or TRUNC_070__k141_45374_15 or TRUNC_070__k141_45374_20 or TRUNC_070__k141_45374_28 or TRUNC_070__k141_50134_136 or TRUNC_070__k141_56029_38.
- NADP + D-3-Hydroxydodecanoyl-[acp] ⇌ H+ + NADPH + 3-oxododecanoyl-acp in the cytosol. (3R)-3-Hydroxydodecanoyl-[acyl-carrier-protein]:NADP+ oxidoreductase (EC 2.3.1.85, 2.3.1.86), encoded by TRUNC_070__k141_30242_2 or TRUNC_070__k141_31794_20 or TRUNC_070__k141_45374_17 or TRUNC_070__k141_45374_28 or TRUNC_070__k141_56029_38.
- HMA ⇌ H2O + (2E)-Tetradecenoyl-[acp] in the cytosol. (3R)-3-Hydroxypalmitoyl-[acyl-carrier-protein] hydro-lyase (EC 2.3.1.85, 2.3.1.86), encoded by TRUNC_070__k141_30242_2 or TRUNC_070__k141_31794_20 or TRUNC_070__k141_38121_33 or TRUNC_070__k141_45374_28 or TRUNC_070__k141_56029_38.
- H+ + NADH + (2E)-Tetradecenoyl-[acp] → NAD + Myristoyl-ACP in the cytosol. Tetradecanoyl-[acyl-carrier protein]:malonyl-CoA C-acyltransferase(decarboxylating, oxoacyl- and enoyl-reducing) (EC 2.3.1.85, 2.3.1.86), encoded by TRUNC_070__k141_30242_2 or TRUNC_070__k141_31794_20 or TRUNC_070__k141_42102_23 or TRUNC_070__k141_45374_28 or TRUNC_070__k141_56029_38.
- H+ + Myristoyl-ACP + Malonyl-acyl-carrierprotein- → CO2 + 3-oxohexadecanoyl-acp + ACP in the cytosol. Tetradecanoyl-[acyl-carrier protein]:malonyl-[acyl-carrier-protein] C-acyltransferase (decarboxylating) (EC 2.3.1.179, 2.3.1.41), encoded by TRUNC_070__k141_30242_2 or TRUNC_070__k141_31794_20 or TRUNC_070__k141_45374_15 or TRUNC_070__k141_45374_20 or TRUNC_070__k141_45374_28 or TRUNC_070__k141_50134_136 or TRUNC_070__k141_56029_38.
- NADP + R-3-hydroxypalmitoyl-acyl-carrierprotein- ⇌ H+ + NADPH + 3-oxohexadecanoyl-acp in the cytosol. (3R)-3-Hydroxypalmitoyl-[acyl-carrier-protein]:NADP+ oxidoreductase (EC 2.3.1.85, 2.3.1.86), encoded by TRUNC_070__k141_30242_2 or TRUNC_070__k141_31794_20 or TRUNC_070__k141_45374_17 or TRUNC_070__k141_45374_28 or TRUNC_070__k141_56029_38.
- H+ + NADPH + 4-methyl-3-oxo-hexanoyl-ACP ⇌ NADP + 4-methyl-3-hydroxy-hexanoyl-ACP in the cytosol. 4-methyl-3-oxo-hexanoyl-ACP:NADP+ oxidoreductase (EC 1.1.1.100), encoded by TRUNC_070__k141_45374_17.
- H+ + NADPH + 6-methyl-3-oxo-octanoyl-ACP ⇌ NADP + 6-methyl-3-hydroxy-octanoyl-ACP in the cytosol. 6-methyl-3-oxo-octanoyl-ACP:NADP+ oxidoreductase (EC 1.1.1.100), encoded by TRUNC_070__k141_45374_17.
- H+ + NADPH + 8-methyl-3-oxo-decanoyl-ACP ⇌ NADP + 8-methyl-3-hydroxy-decanoyl-ACP in the cytosol. 8-methyl-3-oxo-decanoyl-ACP:NADP+ oxidoreductase (EC 1.1.1.100), encoded by TRUNC_070__k141_45374_17.
- H+ + NADPH + 10-methyl-3-oxo-dodecanoyl-ACP ⇌ NADP + 10-methyl-3-hydroxy-dodecanoyl-ACP in the cytosol. 10-methyl-3-oxo-dodecanoyl-ACP:NADP+ oxidoreductase (EC 1.1.1.100), encoded by TRUNC_070__k141_45374_17.
- H+ + NADPH + 12-methyl-3-oxo-tetra-decanoyl-ACP ⇌ NADP + 12-methyl-3-hydroxy-tetra-decanoyl-ACP in the cytosol. 12-methyl-3-oxo-tetra-decanoyl-ACP:NADP+ oxidoreductase (EC 1.1.1.100), encoded by TRUNC_070__k141_45374_17.
- H+ + NADPH + 14-methyl-3-oxo-hexa-decanoyl-ACP ⇌ NADP + 14-methyl-3-hydroxy-hexa-decanoyl-ACP in the cytosol. 14-methyl-3-oxo-hexa-decanoyl-ACP:NADP+ oxidoreductase (EC 1.1.1.100), encoded by TRUNC_070__k141_45374_17.
- H+ + NADPH + 5-methyl-3-oxo-hexanoyl-ACP ⇌ NADP + 5-methyl-3-hydroxy-hexanoyl-ACP in the cytosol. 5-methyl-3-oxo-hexanoyl-ACP:NADP+ oxidoreductase (EC 1.1.1.100), encoded by TRUNC_070__k141_45374_17.
- H+ + NADPH + 7-methyl-3-oxo-octanoyl-ACP ⇌ NADP + 7-methyl-3-hydroxy-octanoyl-ACP in the cytosol. 7-methyl-3-oxo-octanoyl-ACP:NADP+ oxidoreductase (EC 1.1.1.100), encoded by TRUNC_070__k141_45374_17.
- H+ + NADPH + 9-methyl-3-oxo-decanoyl-ACP ⇌ NADP + 9-methyl-3-hydroxy-decanoyl-ACP in the cytosol. 9-methyl-3-oxo-decanoyl-ACP:NADP+ oxidoreductase (EC 1.1.1.100), encoded by TRUNC_070__k141_45374_17.
- H+ + NADPH + 11-methyl-3-oxo-dodecanoyl-ACP ⇌ NADP + 11-methyl-3-hydroxy-dodecanoyl-ACP in the cytosol. 11-methyl-3-oxo-dodecanoyl-ACP:NADP+ oxidoreductase (EC 1.1.1.100), encoded by TRUNC_070__k141_45374_17.
- H+ + NADPH + 13-methyl-3-oxo-tetra-decanoyl-ACP ⇌ NADP + 13-methyl-3-hydroxy-tetra-decanoyl-ACP in the cytosol. 13-methyl-3-oxo-tetra-decanoyl-ACP:NADP+ oxidoreductase (EC 1.1.1.100), encoded by TRUNC_070__k141_45374_17.
- H+ + NADPH + 15-methyl-3-oxo-hexa-decanoyl-ACP ⇌ NADP + 15-methyl-3-hydroxy-hexa-decanoyl-ACP in the cytosol. 15-methyl-3-oxo-hexa-decanoyl-ACP:NADP+ oxidoreductase (EC 1.1.1.100), encoded by TRUNC_070__k141_45374_17.
- H+ + NADPH + 4-methyl-3-oxo-pentanoyl-ACP ⇌ NADP + 4-methyl-3-hydroxy-pentanoyl-ACP in the cytosol. 4-methyl-3-oxo-pentanoyl-ACP:NADP+ oxidoreductase (EC 1.1.1.100), encoded by TRUNC_070__k141_45374_17.
- H+ + NADPH + 6-methyl-3-oxo-heptanoyl-ACP ⇌ NADP + 6-methyl-3-hydroxy-heptanoyl-ACP in the cytosol. 6-methyl-3-oxo-heptanoyl-ACP:NADP+ oxidoreductase (EC 1.1.1.100), encoded by TRUNC_070__k141_45374_17.
- H+ + NADPH + 8-methyl-3-oxo-nonanoyl-ACP ⇌ NADP + 8-methyl-3-hydroxy-nonanoyl-ACP in the cytosol. 8-methyl-3-oxo-nonanoyl-ACP:NADP+ oxidoreductase (EC 1.1.1.100), encoded by TRUNC_070__k141_45374_17.
- H+ + NADPH + 10-methyl-3-oxo-undecanoyl-ACP ⇌ NADP + 10-methyl-3-hydroxy-undecanoyl-ACP in the cytosol. 10-methyl-3-oxo-undecanoyl-ACP:NADP+ oxidoreductase (EC 1.1.1.100), encoded by TRUNC_070__k141_45374_17.
- H+ + NADPH + 12-methyl-3-oxo-tridecanoyl-ACP ⇌ NADP + 12-methyl-3-hydroxy-tridecanoyl-ACP in the cytosol. 12-methyl-3-oxo-tridecanoyl-ACP:NADP+ oxidoreductase (EC 1.1.1.100), encoded by TRUNC_070__k141_45374_17.
- H+ + NADPH + 14-methyl-3-oxo-pentadecanoyl-ACP ⇌ NADP + 14-methyl-3-hydroxy-pentadecanoyl-ACP in the cytosol. 14-methyl-3-oxo-pentadecanoyl-ACP:NADP+ oxidoreductase (EC 1.1.1.100), encoded by TRUNC_070__k141_45374_17.
- H+ + NADPH + 3-Oxooctodecanoyl-ACP ⇌ NADP + 3-Hydroxyoctodecanoyl-ACP in the cytosol. 3-Hydroxyoctodecanoyl-ACP:NADP+ oxidoreductase (EC 1.1.1.100), encoded by TRUNC_070__k141_45374_17.
- H+ + NADH + trans-2,3-Dehydroacyl-[acyl-carrier protein] → NAD + Acyl-[acyl-carrier protein] in the cytosol. acyl-[acyl-carrier-protein]:NAD+ oxidoreductase (EC 1.3.1.9), encoded by TRUNC_070__k141_42102_23.
- R-3-hydroxypalmitoyl-acyl-carrierprotein- ⇌ H2O + 2-Hexadecenoyl-[acyl-carrier protein] in the cytosol. (3R)-3-Hydroxypalmitoyl-[acyl-carrier protein] hydro-lyase (EC 4.2.1.59), encoded by TRUNC_070__k141_38121_33.
- H+ + NADH + (2E)-Octadecenoyl-[acp] → NAD + Stearoyl-[acyl-carrier protein] in the cytosol. rxn07579 (EC 1.3.1.9), encoded by TRUNC_070__k141_42102_23.
- H+ + Malonyl-acyl-carrierprotein- + cis-dec-3-enoyl-[acyl-carrier protein] → CO2 + ACP + 3-oxo-cis-dodec-5-enoyl-[acyl-carrier protein] in the cytosol. 3-oxoacyl-[acyl-carrier-protein] synthase (n-C12:1) (EC 2.3.1.179, 2.3.1.41), encoded by TRUNC_070__k141_45374_20 or TRUNC_070__k141_50134_136.
- H+ + NADPH + 3-oxo-cis-dodec-5-enoyl-[acyl-carrier protein] ⇌ NADP + (R)-3-hydroxy-cis-dodec-5-enoyl-[acyl-carrier protein] in the cytosol. 3-oxoacyl-[acyl-carrier-protein] reductase (n-C12:1) (EC 1.1.1.100), encoded by TRUNC_070__k141_45374_17.
- (R)-3-hydroxy-cis-dodec-5-enoyl-[acyl-carrier protein] → H2O + trans-3-cis-5-dodecenoyl-[acyl-carrier protein] in the cytosol. 3-hydroxyacyl-[acyl-carrier-protein] dehydratase (n-C12:1) (EC 4.2.1.59), encoded by TRUNC_070__k141_38121_33.
- H+ + NADH + trans-3-cis-5-dodecenoyl-[acyl-carrier protein] ⇌ NAD + cis-dodec-5-enoyl-[acyl-carrier protein] in the cytosol. enoyl-[acyl-carrier-protein] reductase (NADH) (n-C12:1) (EC 1.3.1.9), encoded by TRUNC_070__k141_42102_23.
- H+ + Malonyl-acyl-carrierprotein- + cis-dodec-5-enoyl-[acyl-carrier protein] → CO2 + ACP + 3-oxo-cis-myristol-7-eoyl-[acyl-carrier protein] in the cytosol. 3-oxoacyl-[acyl-carrier-protein] synthase (n-C14:1) (EC 2.3.1.179, 2.3.1.41), encoded by TRUNC_070__k141_45374_20 or TRUNC_070__k141_50134_136.
- H+ + NADPH + 3-oxo-cis-myristol-7-eoyl-[acyl-carrier protein] ⇌ NADP + (R)-3-hydroxy-cis-myristol-7-eoyl-[acyl-carrier protein] in the cytosol. 3-oxoacyl-[acyl-carrier-protein] reductase (n-C14:1) (EC 1.1.1.100), encoded by TRUNC_070__k141_45374_17.
- (R)-3-hydroxy-cis-myristol-7-eoyl-[acyl-carrier protein] → H2O + trans-3-cis-7-myristoleoyl-[acyl-carrier protein] in the cytosol. 3-hydroxyacyl-[acyl-carrier-protein] dehydratase (n-C14:1) (EC 4.2.1.59), encoded by TRUNC_070__k141_38121_33.
- H+ + NADH + trans-3-cis-7-myristoleoyl-[acyl-carrier protein] ⇌ NAD + Tetradecenoyl-ACP in the cytosol. enoyl-[acyl-carrier-protein] reductase (NADH) (n-C14:1) (EC 1.3.1.9), encoded by TRUNC_070__k141_42102_23.
- H+ + Malonyl-acyl-carrierprotein- + Tetradecenoyl-ACP → CO2 + ACP + 3-oxo-cis-palm-9-eoyl-[acyl-carrier protein] in the cytosol. 3-oxoacyl-[acyl-carrier-protein] synthase (n-C16:1) (EC 2.3.1.179, 2.3.1.41), encoded by TRUNC_070__k141_45374_20 or TRUNC_070__k141_50134_136.
- H+ + NADPH + 3-oxo-cis-palm-9-eoyl-[acyl-carrier protein] ⇌ NADP + (R)-3-hydroxy-cis-palm-9-eoyl-[acyl-carrier protein] in the cytosol. 3-oxoacyl-[acyl-carrier-protein] reductase (n-C16:1) (EC 1.1.1.100), encoded by TRUNC_070__k141_45374_17.
- (R)-3-hydroxy-cis-palm-9-eoyl-[acyl-carrier protein] → H2O + trans-3-cis-9-palmitoleoyl-[acyl-carrier protein] in the cytosol. 3-hydroxyacyl-[acyl-carrier-protein] dehydratase (n-C16:1) (EC 4.2.1.59), encoded by TRUNC_070__k141_38121_33.
- H+ + NADH + trans-3-cis-9-palmitoleoyl-[acyl-carrier protein] ⇌ NAD + Hexadecenoyl-ACP in the cytosol. enoyl-[acyl-carrier-protein] reductase (NADH) (n-C16:1) (EC 1.3.1.9), encoded by TRUNC_070__k141_42102_23.
- H+ + Malonyl-acyl-carrierprotein- + Hexadecenoyl-ACP → CO2 + ACP + 3-oxo-cis-vacc-11-enoyl-[acyl-carrier protein] in the cytosol. 3-oxoacyl-[acyl-carrier-protein] synthase (n-C18:1) (EC 2.3.1.179, 2.3.1.41), encoded by TRUNC_070__k141_45374_20 or TRUNC_070__k141_50134_136.
- H+ + NADPH + 3-oxo-cis-vacc-11-enoyl-[acyl-carrier protein] ⇌ NADP + (R)-3-hydroxy-cis-vacc-11-enoyl-[acyl-carrier protein] in the cytosol. 3-oxoacyl-[acyl-carrier-protein] reductase (n-C18:1) (EC 1.1.1.100), encoded by TRUNC_070__k141_45374_17.
- (R)-3-hydroxy-cis-vacc-11-enoyl-[acyl-carrier protein] → H2O + trans-3-cis-11-vacceoyl-[acyl-carrier protein] in the cytosol. 3-hydroxyacyl-[acyl-carrier-protein] dehydratase (n-C18:1) (EC 4.2.1.59), encoded by TRUNC_070__k141_38121_33.
- H+ + NADH + trans-3-cis-11-vacceoyl-[acyl-carrier protein] ⇌ NAD + Octadecenoyl-ACP in the cytosol. enoyl-[acyl-carrier-protein] reductase (NADH) (n-C18:1) (EC 1.3.1.9), encoded by TRUNC_070__k141_42102_23.
- H+ + Acetyl-CoA + Malonyl-acyl-carrierprotein- → CO2 + CoA + Acetoacetyl-ACP in the cytosol. beta-ketoacyl-ACP synthase (2) (EC 2.3.1.180), encoded by TRUNC_070__k141_45374_15.
- 12 H+ + 8 NADPH + 4 Malonyl-acyl-carrierprotein- + Iso-C6:0 ACP → 4 CO2 + 4 H2O + 8 NADP + 4 ACP + Iso-C14:0 ACP in the cytosol. b-ketoacyl synthetase (Iso-C14:0) (EC 2.3.1.179, 2.3.1.41), encoded by TRUNC_070__k141_45374_20 or TRUNC_070__k141_50134_136.
- 12 H+ + 8 NADPH + 4 Malonyl-acyl-carrierprotein- + Iso-C7:0 ACP → 4 CO2 + 4 H2O + 8 NADP + 4 ACP + iso-C15:0 ACP in the cytosol. b-ketoacyl synthetase (Iso-C15:0) (EC 2.3.1.179, 2.3.1.41), encoded by TRUNC_070__k141_45374_20 or TRUNC_070__k141_50134_136.
- 15 H+ + 10 NADPH + 5 Malonyl-acyl-carrierprotein- + Fatty Acid (n-C5:0 ACP) → 5 CO2 + 5 H2O + 10 NADP + 5 ACP + pentadecanoyl-ACP (n-C15:0ACP) in the cytosol. b-ketoacyl synthetase (C15:0) (EC 2.3.1.179, 2.3.1.41), encoded by TRUNC_070__k141_45374_20 or TRUNC_070__k141_50134_136.
- 15 H+ + 10 NADPH + 5 Malonyl-acyl-carrierprotein- + Iso-C6:0 ACP → 5 CO2 + 5 H2O + 10 NADP + 5 ACP + Iso-C16:0 ACP in the cytosol. b-ketoacyl synthetase (Iso-C16:0) (EC 2.3.1.179, 2.3.1.41), encoded by TRUNC_070__k141_45374_20 or TRUNC_070__k141_50134_136.
- 18 H+ + 12 NADPH + 6 Malonyl-acyl-carrierprotein- + Fatty Acid (n-C5:0 ACP) → 6 CO2 + 6 H2O + 12 NADP + 6 ACP + heptadecanoyl-ACP (n-C17:0ACP) in the cytosol. b-ketoacyl synthetase (C17:0) (EC 2.3.1.179, 2.3.1.41), encoded by TRUNC_070__k141_45374_20 or TRUNC_070__k141_50134_136.

Genes: TRUNC_070__k141_30242_2, TRUNC_070__k141_31794_20, TRUNC_070__k141_42102_23, TRUNC_070__k141_45374_28, TRUNC_070__k141_56029_38, TRUNC_070__k141_38121_33, TRUNC_070__k141_45374_17, TRUNC_070__k141_45374_15, TRUNC_070__k141_45374_20, TRUNC_070__k141_50134_136